Cardiolipin Biosynthesis CL(22:5(4Z,7Z,10Z,13Z,16Z)/18:1(9Z)/16:0/18:1(9Z)) (SMP0700542)

Organism: Rattus norvegicus
Category: Metabolite Pathway / Metabolic
Propagated by homology from SMP0241250

Summary
Cardiolipin (CL) is an important component of the inner mitochondrial membrane where it constitutes about 20% of the total lipid composition. It is essential for the optimal function of numerous enzymes that are involved in mitochondrial energy metabolism (Wikipedia). Cardiolipin biosynthesis occurs mainly in the mitochondria, but there also exists an alternative synthesis route for CDP-diacylglycerol that takes place in the endoplasmic reticulum. This second route may supplement this pathway. All membrane-localized enzymes are coloured dark green in the image. First, dihydroxyacetone phosphate (or glycerone phosphate) from glycolysis is used by the cytosolic enzyme glycerol-3-phosphate dehydrogenase [NAD(+)] to synthesize sn-glycerol 3-phosphate. Second, the mitochondrial outer membrane enzyme glycerol-3-phosphate acyltransferase esterifies an acyl-group to the sn-1 position of sn-glycerol 3-phosphate to form 1-acyl-sn-glycerol 3-phosphate (lysophosphatidic acid or LPA). Third, the enzyme 1-acyl-sn-glycerol-3-phosphate acyltransferase converts LPA into phosphatidic acid (PA or 1,2-diacyl-sn-glycerol 3-phosphate) by esterifying an acyl-group to the sn-2 position of the glycerol backbone. PA is then transferred to the inner mitochondrial membrane to continue cardiolipin synthesis. Fourth, magnesium-dependent phosphatidate cytidylyltransferase catalyzes the conversion of PA into CDP-diacylglycerol. Fifth, CDP-diacylglycerol--glycerol-3-phosphate 3-phosphatidyltransferase synthesizes phosphatidylglycerophosphate (PGP). Sixth, phosphatidylglycerophosphatase and protein-tyrosine phosphatase dephosphorylates PGP to form phosphatidylglycerol (PG). Last, cardiolipin synthase catalyzes the synthesis of cardiolipin by transferring a phosphatidyl group from a second CDP-diacylglycerol to PG. It requires a divalent metal cation cofactor.

References
PMID 15057822, PMID 22673903, PMID 15489334, PMID 15632090